One subsystem of SRR9205933.asm1 (Gibbons-Lab/2021_microbiome_course_data), a genome-scale metabolic model of an organism or community that the file does not name: 44 reactions and 29 genes.
The model file names no subsystems; reactions are grouped by the subsystem or pathway that their identifiers have in BiGG, VMH, KEGG or MetaCyc, so a group may be only a fragment of its pathway.

1. 3-hydroxyacyl-[acyl-carrier-protein] dehydratase (n-C8:0), EC 2.3.1.-, 2.3.1.85, 2.3.1.86, 4.2.1.58, 4.2.1.59, 4.2.1.61
   (R)-3-Hydroxyoctanoyl-[acyl-carrier protein] => H2O + Trans-Oct-2-enoyl-[acyl-carrier protein]  (cytosol)
   Genes: k141_13_74
   KEGG R04537; MetaNetX MNXR94888

2. Enoyl-[acyl-carrier-protein] reductase (NADH) (n-C8:0), EC 2.3.1.-
   H+ + Nicotinamide adenine dinucleotide - reduced + Trans-Oct-2-enoyl-[acyl-carrier protein] => Nicotinamide adenine dinucleotide + Octanoyl-ACP (n-C8:0ACP)  (cytosol)
   Genes: k141_13_231 or k141_26_45
   MetaNetX MNXR97867

3. Fatty-acyl-ACP hydrolase, EC 3.1.2.21
   H2O + Octanoyl-ACP (n-C8:0ACP) => Acyl carrier protein + H+ + Octanoate (n-C8:0)  (cytosol)
   MetaNetX MNXR99125

4. Acyl-[acyl-carrier-protein] synthetase  (n-C14:1), EC 6.2.1.20
   Acyl carrier protein + ATP + Tetradecenoate (n-C14:1) => AMP + Diphosphate + Cis-tetradec-7-enoyl-[acyl-carrier protein] (n-C14:1)  (cytosol)
   Genes: k141_19_39 or k141_71_131
   MetaNetX MNXR95141

5. Acyl-[acyl-carrier-protein] synthetase  (n-C16:1)
   Acyl carrier protein + ATP + Hexadecenoate (n-C16:1) => AMP + Cis-hexadec-9-enoyl-[acyl-carrier protein] (n-C16:1) + Diphosphate  (cytosol)
   Genes: k141_19_39 or k141_71_131
   MetaNetX MNXR95143

6. Acyl-[acyl-carrier-protein] synthetase  (n-C12:0), EC 6.2.1.
   Acyl carrier protein + ATP + Dodecanoate (n-C12:0) => AMP + Dodecanoyl-ACP (n-C12:0ACP) + Diphosphate  (cytosol)
   Genes: k141_19_39 or k141_71_131
   MetaNetX MNXR95146

7. Acyl-[acyl-carrier-protein] synthetase  (n-C8:0), EC 6.2.1.
   Acyl carrier protein + ATP + Octanoate (n-C8:0) => AMP + Octanoyl-ACP (n-C8:0ACP) + Diphosphate  (cytosol)
   Genes: k141_19_39 or k141_71_131
   MetaNetX MNXR95148

8. Enoyl-[acyl-carrier-protein] reductase (NADPH) (n-C8:0), EC 2.3.1.86
   H+ + Nicotinamide adenine dinucleotide phosphate - reduced + Trans-Oct-2-enoyl-[acyl-carrier protein] => Nicotinamide adenine dinucleotide phosphate + Octanoyl-ACP (n-C8:0ACP)  (cytosol)
   Genes: k141_13_231
   MetaNetX MNXR97868

9. D-alanine-D-alanine ligase (reversible), EC 6.3.2.4
   2 D-Alanine + ATP <=> ADP + D-Alanyl-D-alanine + H+ + Phosphate  (cytosol)
   Genes: k141_41_78
   Rhea 11224, 11225; KEGG R01150; MetaNetX MNXR95678

10. UDP-N-acetylmuramoyl-L-alanyl-D-glutamyl-meso-2,6-diaminopimeloyl-D-alanyl-D-alanine synthetase, EC 6.3.2.10
   D-Alanyl-D-alanine + ATP + UDP-N-acetylmuramoyl-L-alanyl-D-gamma-glutamyl-meso-2,6-diaminopimelate => ADP + H+ + Phosphate + UDP-N-acetylmuramoyl-L-alanyl-D-glutamyl-meso-2,6-diaminopimeloyl-D-alanyl-D-alanine  (cytosol)
   Genes: k141_41_41
   MetaNetX MNXR105094

11. Phospho-N-acetylmuramoyl-pentapeptide-transferase (meso-2,6-diaminopimelate), EC 2.7.8.13
   Undecaprenyl phosphate + UDP-N-acetylmuramoyl-L-alanyl-D-glutamyl-meso-2,6-diaminopimeloyl-D-alanyl-D-alanine => Undecaprenyl-diphospho-N-acetylmuramoyl-L-alanyl-D-glutamyl-meso-2,6-diaminopimeloyl-D-alanyl-D-alanine + UMP  (cytosol)
   Genes: k141_71_12
   MetaNetX MNXR102373

12. UDP-N-acetylglucosamine-N-acetylmuramyl-(pentapeptide)pyrophosphoryl-undecaprenol N-acetylglucosamine transferase, EC 2.4.1.227
   UDP-N-acetyl-D-glucosamine + Undecaprenyl-diphospho-N-acetylmuramoyl-L-alanyl-D-glutamyl-meso-2,6-diaminopimeloyl-D-alanyl-D-alanine => H+ + Undecaprenyl-diphospho-N-acetylmuramoyl-(N-acetylglucosamine)-L-ala-D-glu-meso-2,6-diaminopimeloyl-D-ala-D-ala + UDP  (cytosol)
   Genes: k141_71_15
   Rhea 31227, 31228; KEGG R05032, R06174; MetaNetX MNXR139325

13. Fatty-acid-CoA ligase (decanoate transport via vectoral Co-A coupling)
   ATP [cytosol] + Coenzyme A [cytosol] + Decanoate (n-C10:0) [periplasm] + H+ [periplasm] => AMP [cytosol] + Decanoyl-CoA (n-C10:0CoA) [cytosol] + H+ [cytosol] + Diphosphate [cytosol]
   Genes: k141_19_39 or k141_33_79 or k141_48_249 or k141_5_96
   MetaNetX MNXR99142

14. Fatty-acid-CoA ligase (dodecanoate transport via vectoral Co-A coupling)
   ATP [cytosol] + Coenzyme A [cytosol] + Dodecanoate (n-C12:0) [periplasm] + H+ [periplasm] => AMP [cytosol] + Dodecanoyl-CoA (n-C12:0CoA) [cytosol] + H+ [cytosol] + Diphosphate [cytosol]
   Genes: k141_19_39 or k141_33_79 or k141_48_249 or k141_5_96
   MetaNetX MNXR99144

15. Fatty-acid-CoA thioesterase (dodecanoate), EC 3.1.2.2
   Dodecanoyl-CoA (n-C12:0CoA) + H2O => Coenzyme A + Dodecanoate (n-C12:0) + H+  (cytosol)
   MetaNetX MNXR99128

16. Fatty-acid-CoA ligase (tetradecanoate transport via vectoral Co-A coupling)
   ATP [cytosol] + Coenzyme A [cytosol] + H+ [periplasm] + Tetradecanoate (n-C14:0) [periplasm] => AMP [cytosol] + H+ [cytosol] + Diphosphate [cytosol] + Tetradecanoyl-CoA (n-C14:0CoA) [cytosol]
   Genes: k141_19_39 or k141_33_79 or k141_48_249 or k141_5_96
   MetaNetX MNXR99147

17. Fatty-acid-CoA thioesterase (tetradecanoate), EC 3.1.2.2
   H2O + Tetradecanoyl-CoA (n-C14:0CoA) => Coenzyme A + H+ + Tetradecanoate (n-C14:0)  (cytosol)
   MetaNetX MNXR99129

18. Fatty-acid-CoA ligase (tetradecenoate transport via vectoral Co-A coupling)
   ATP [cytosol] + Coenzyme A [cytosol] + H+ [periplasm] + Tetradecenoate (n-C14:1) [periplasm] => AMP [cytosol] + H+ [cytosol] + Diphosphate [cytosol] + Tetradecenoyl-CoA (n-C14:1CoA) [cytosol]
   Genes: k141_19_39 or k141_33_79 or k141_48_249 or k141_5_96
   MetaNetX MNXR99149

19. Fatty-acid-CoA thioesterase (tetradecenoate)
   H2O + Tetradecenoyl-CoA (n-C14:1CoA) => Coenzyme A + H+ + Tetradecenoate (n-C14:1)  (cytosol)
   MetaNetX MNXR99130

20. Fatty-acid-CoA ligase (hexadecanoate transport via vectoral Co-A coupling)
   ATP [cytosol] + Coenzyme A [cytosol] + H+ [periplasm] + Hexadecanoate (n-C16:0) [periplasm] => AMP [cytosol] + H+ [cytosol] + Palmitoyl-CoA (n-C16:0CoA) [cytosol] + Diphosphate [cytosol]
   Genes: k141_19_39 or k141_33_79 or k141_48_249 or k141_5_96
   Rhea 51716, 51717; MetaNetX MNXR99155

21. Fatty-acid-CoA thioesterase (hexadecanoate), EC 3.1.2.2, 3.1.2.22
   H2O + Palmitoyl-CoA (n-C16:0CoA) => Coenzyme A + H+ + Hexadecanoate (n-C16:0)  (cytosol)
   Rhea 16645, 16646; KEGG R01274; MetaNetX MNXR99131

22. Fatty-acid-CoA ligase (hexadecenoate transport via vectoral Co-A coupling)
   ATP [cytosol] + Coenzyme A [cytosol] + H+ [periplasm] + Hexadecenoate (n-C16:1) [periplasm] => AMP [cytosol] + H+ [cytosol] + Hexadecenoyl-CoA (n-C16:1CoA) [cytosol] + Diphosphate [cytosol]
   Genes: k141_19_39 or k141_33_79 or k141_48_249 or k141_5_96
   MetaNetX MNXR99158

23. Fatty-acid-CoA thioesterase (hexadecenoate)
   H2O + Hexadecenoyl-CoA (n-C16:1CoA) => Coenzyme A + H+ + Hexadecenoate (n-C16:1)  (cytosol)
   MetaNetX MNXR99132

24. Fatty-acid-CoA ligase (octadecanoate transport via vectoral Co-A coupling)
   ATP [cytosol] + Coenzyme A [cytosol] + H+ [periplasm] + Octadecanoate (n-C18:0) [periplasm] => AMP [cytosol] + H+ [cytosol] + Diphosphate [cytosol] + Stearoyl-CoA (n-C18:0CoA) [cytosol]
   Genes: k141_19_39 or k141_33_79 or k141_48_249 or k141_5_96
   Rhea 51720, 51721; MetaNetX MNXR99167

25. Fatty-acid-CoA ligase (octadecenoate transport via vectoral Co-A coupling)
   ATP [cytosol] + Coenzyme A [cytosol] + H+ [periplasm] + Octadecenoate (n-C18:1) [periplasm] => AMP [cytosol] + H+ [cytosol] + Octadecenoyl-CoA (n-C18:1CoA) [cytosol] + Diphosphate [cytosol]
   Genes: k141_19_39 or k141_33_79 or k141_48_249 or k141_5_96
   MetaNetX MNXR99173

26. Fatty-acid-CoA thioesterase (octadecenoate)
   H2O + Octadecenoyl-CoA (n-C18:1CoA) => Coenzyme A + H+ + Octadecenoate (n-C18:1)  (cytosol)
   MetaNetX MNXR99134

27. Fatty-acid-CoA ligase (hexanoate transport via vectoral Co-A coupling)
   ATP [cytosol] + Coenzyme A [cytosol] + H+ [periplasm] + Hexanoate (n-C6:0) [periplasm] => AMP [cytosol] + H+ [cytosol] + Hexanoyl-CoA (n-C6:0CoA) [cytosol] + Diphosphate [cytosol]
   Genes: k141_19_39 or k141_33_79 or k141_48_249 or k141_5_96
   MetaNetX MNXR99204

28. Fatty-acid-CoA thioesterase (hexanoate)
   H2O + Hexanoyl-CoA (n-C6:0CoA) => Coenzyme A + H+ + Hexanoate (n-C6:0)  (cytosol)
   MetaNetX MNXR99139

29. Fatty-acid-CoA ligase (octanoate transport via vectoral Co-A coupling)
   ATP [cytosol] + Coenzyme A [cytosol] + H+ [periplasm] + Octanoate (n-C8:0) [periplasm] => AMP [cytosol] + H+ [cytosol] + Octanoyl-CoA (n-C8:0CoA) [cytosol] + Diphosphate [cytosol]
   Genes: k141_19_39 or k141_33_79 or k141_48_249 or k141_5_96
   Rhea 51824, 51825; MetaNetX MNXR99206

30. Glucosamine-1-phosphate N-acetyltransferase, EC 2.3.1.157, 2.3.1.4
   Acetyl-CoA + D-Glucosamine 1-phosphate => N-Acetyl-D-glucosamine 1-phosphate + Coenzyme A + H+  (cytosol)
   Genes: k141_45_25 or k141_6_51
   MetaNetX MNXR99841

31. UDP-N-acetylglucosamine diphosphorylase, EC 2.7.7.23
   N-Acetyl-D-glucosamine 1-phosphate + H+ + UTP => Diphosphate + UDP-N-acetyl-D-glucosamine  (cytosol)
   Genes: k141_45_25 or k141_6_51
   MetaNetX MNXR105033

32. UDP-N-acetylglucosamine 1-carboxyvinyltransferase, EC 2.5.1.7
   Phosphoenolpyruvate + UDP-N-acetyl-D-glucosamine => Phosphate + UDP-N-acetyl-3-O-(1-carboxyvinyl)-D-glucosamine  (cytosol)
   Genes: k141_69_113
   Rhea 18681, 18682; KEGG R00660; MetaNetX MNXR105032

33. UDP-N-acetylenolpyruvoylglucosamine reductase, EC 1.3.1.98
   H+ + Nicotinamide adenine dinucleotide phosphate - reduced + UDP-N-acetyl-3-O-(1-carboxyvinyl)-D-glucosamine => Nicotinamide adenine dinucleotide phosphate + UDP-N-acetylmuramate  (cytosol)
   Genes: k141_42_35
   Rhea 12248, 12249; KEGG R03192; MetaNetX MNXR141027

34. UDP-N-acetylmuramoyl-L-alanine synthetase, EC 6.3.2.8
   L-Alanine + ATP + UDP-N-acetylmuramate => ADP + H+ + Phosphate + UDP-N-acetylmuramoyl-L-alanine  (cytosol)
   Genes: k141_71_13 or k141_71_16
   Rhea 23372, 23373; KEGG R03193; MetaNetX MNXR141024

35. UDP-N-acetylmuramoyl-L-alanyl-D-glutamate synthetase, EC 6.3.2.9
   ATP + D-Glutamate + UDP-N-acetylmuramoyl-L-alanine => ADP + H+ + Phosphate + UDP-N-acetylmuramoyl-L-alanyl-D-glutamate  (cytosol)
   Genes: k141_71_13
   Rhea 16429, 16430; KEGG R02783; MetaNetX MNXR105038

36. UDP-N-acetylmuramoyl-L-alanyl-D-glutamyl-meso-2,6-diaminopimelate synthetase, EC 6.3.2.13
   Meso-2,6-Diaminoheptanedioate + ATP + UDP-N-acetylmuramoyl-L-alanyl-D-glutamate => ADP + H+ + Phosphate + UDP-N-acetylmuramoyl-L-alanyl-D-gamma-glutamyl-meso-2,6-diaminopimelate  (cytosol)
   Genes: k141_71_11
   MetaNetX MNXR105013

37. UTP-glucose-1-phosphate uridylyltransferase (irreversible), EC 2.7.7.64, 2.7.7.9
   D-Glucose 1-phosphate + H+ + UTP => Diphosphate + UDPglucose  (cytosol)
   Genes: k141_69_102
   Rhea 19889, 19890; KEGG R00289; MetaNetX MNXR143121

38. Glutamine-fructose-6-phosphate transaminase, EC 2.6.1.16
   D-Fructose 6-phosphate + L-Glutamine => D-Glucosamine 6-phosphate + L-Glutamate  (cytosol)
   Genes: k141_45_5
   MetaNetX MNXR100107

39. Phosphoglucosamine mutase, EC 5.4.2.10
   D-Glucosamine 1-phosphate <=> D-Glucosamine 6-phosphate  (cytosol)
   Genes: k141_40_69 or k141_74_37
   Rhea 23424, 23425; KEGG R02060; MetaNetX MNXR102526

40. Glutamate racemase, EC 5.1.1.3
   D-Glutamate <=> L-Glutamate  (cytosol)
   Genes: k141_41_89
   Rhea 12813, 12814; KEGG R00260; MetaNetX MNXR100288

41. Mannose-1-phosphate guanylyltransferase (GDP), EC 2.7.7.22
   GDP + H+ + D-Mannose 1-phosphate => GDP-D-mannose + Phosphate  (cytosol)
   Genes: k141_35_13 or k141_48_29
   Rhea 12905, 12906; KEGG R00883; MetaNetX MNXR101376

42. Myo-inositol 1-phosphatase, EC 3.1.3.25
   H2O + 1D-myo-Inositol 1-phosphate => Myo-Inositol + Phosphate  (cytosol)
   Genes: k141_48_109
   Rhea 27670, 27671; KEGG R01185; MetaNetX MNXR101570

43. Undecaprenyl-diphosphatase
   H2O + Undecaprenyl diphosphate => H+ + Phosphate + Undecaprenyl phosphate  (cytosol)
   Genes: k141_40_84 or k141_59_7
   Rhea 17069, 17070; MetaNetX MNXR105042

44. Undecaprenyl-diphosphatase (periplasm)
   H2O + Undecaprenyl diphosphate => H+ + Phosphate + Undecaprenyl phosphate  (extracellular space)
   Genes: k141_40_84
   Rhea 17069, 17070; MetaNetX MNXR105042

Subsystem: Cell Envelope Biosynthesis